Lipopolysaccharide biosynthesis in Escherichia coli KTE145
Subsystem of AGORA2 Escherichia coli KTE145, a genome-scale metabolic model of Escherichia coli KTE145, version 2.01. It holds 31 reactions and 34 genes.

- phosphate + Sucrose <=> D-Fructose + D-Glucose 1-phosphate in the cytosol. Glucosyltransferase IV, reversible (EC 2.4.1.-), encoded by WP_001350259.1.
- D-Arabinose 5-phosphate + H2O + Phosphoenolpyruvate <=> 3-Deoxy-D-manno-octulosonate 8-phosphate + phosphate in the cytosol. 3-deoxy-D-manno-octulosonic-acid 8-phosphate synthease, reversible (EC 2.5.1.55), encoded by WK5_RS16200.
- H2O + 3-Deoxy-D-manno-octulosonate 8-phosphate => 3-Deoxy-D-manno-2-octulosonate + phosphate in the cytosol. 3-deoxy-manno-octulosonate-8-phosphatase (EC 3.1.3.45), encoded by WK5_RS06350.
- CTP + 3-Deoxy-D-manno-2-octulosonate => CMP-3-deoxy-D-manno-octulosonate + Diphosphate in the cytosol. 3-deoxy-manno-octulosonate cytidylyltransferase (EC 2.7.7.38), encoded by (WK5_RS17850 or WK5_RS07645 or WP_000011612.1 or WP_000030761.1) or (WK5_RS21370 or WP_000922441.1).
- CMP-3-deoxy-D-manno-octulosonate + KDO-lipid IV(A) <=> CMP + H+ + KDO(2)-lipid IV(A) in the cytosol. 3-deoxy-D-manno-octulosonic acid transferase (EC 2.4.99.13), no gene assigned.
- Dodecanoyl-ACP (n-C12:0ACP) + KDO(2)-lipid IV(A) => acyl carrier protein + KDO(2)-lipid IV(A) with laurate in the cytosol. Endotoxin Synthesis (lauroyl transferase) (EC 2.3.1.-), encoded by WP_001295958.1 or WK5_RS17210 or WK5_RS10570 or WK5_RS13580.
- KDO(2)-lipid IV(A) with laurate + Myristoyl-ACP (n-C14:0ACP) => acyl carrier protein + KDO(2)-lipid (A) in the cytosol. Endotoxin Synthesis (myristoyl transferase) (EC 2.3.1.-), encoded by WP_001296141.1.
- ADP-L-glycero-D-manno-heptose + KDO(2)-lipid (A) => ADP + H+ + heptosyl-kdo2-lipidA in the cytosol. heptosyltransferase I (LPS core synthesis) (EC 2.4.1.-), encoded by WK5_RS04185.
- ADP-L-glycero-D-manno-heptose + heptosyl-kdo2-lipidA => ADP + H+ + heptosyl-heptosyl-kdo2-lipidA in the cytosol. heptosyltransferase II (LPS core synthesis) (EC 2.4.1.-), encoded by WK5_RS04190.
- ATP + heptosyl-heptosyl-kdo2-lipidA => ADP + H+ + phospho-heptosyl-heptosyl-kdo2-lipidA in the cytosol. LPS heptose kinase I (LPS core synthesis) (EC 2.7.1.166), encoded by WK5_RS04150.
- ADP-L-glycero-D-manno-heptose + phospho-heptosyl-heptosyl-kdo2-lipidA => ADP + H+ + heptosyl-phospho-heptosyl-heptosyl-kdo2-lipidA in the cytosol. heptosyltransferase III (LPS core synthesis) (EC 2.4.1.-), encoded by WK5_RS04140.
- ATP + heptosyl-phospho-heptosyl-heptosyl-kdo2-lipidA => ADP + H+ + phospho-heptosyl-phospho-heptosyl-heptosyl-kdo2-lipidA in the cytosol. LPS heptose kinase II (LPS core synthesis) (EC 2.7.1.167), encoded by WK5_RS04165.
- CMP-3-deoxy-D-manno-octulosonate + phospho-heptosyl-phospho-heptosyl-heptosyl-kdo2-lipidA => CMP + H+ + kdo-phospho-heptosyl-phospho-heptosyl-heptosyl-kdo2-lipidA in the cytosol. 3-deoxy-D-manno-octulosonic acid transferase III (LPS core biosynthesis) (EC 2.4.99.12), no gene assigned.
- dTDP-L-rhamnose + kdo-phospho-heptosyl-phospho-heptosyl-heptosyl-kdo2-lipidA => dTDP + H+ + inner core oligosaccharide lipid A (E coli) in the cytosol. rhamnosyltransferase I (LPS core biosynthesis) (EC 2.4.1.-), no gene assigned.
- inner core oligosaccharide lipid A (E coli) + UDPglucose => glucosyl-inner core oligosaccharide lipid A + H+ + UDP in the cytosol. glucosyltransferase I (LPS core synthesis) (EC 2.4.1.-), encoded by WK5_RS04145.
- glucosyl-inner core oligosaccharide lipid A + UDPglucose => galactosyl-glucosyl-inner core oligosaccharide lipid A + H+ + UDP in the cytosol. galactosyltransferase I (LPS core synthesis) (EC 2.4.1.-), no gene assigned.
- galactosyl-glucosyl-inner core oligosaccharide lipid A + UDPglucose => glucosyl-galactosyl-glucosyl-inner core oligosaccharide lipid A + H+ + UDP in the cytosol. glucosyltransferase II (LPS core synthesis) (EC 2.4.1.-), no gene assigned.
- glucosyl-galactosyl-glucosyl-inner core oligosaccharide lipid A + UDPglucose => glucosyl-glucosyl-galactosyl-glucosyl-inner core oligosaccharide lipid A + H+ + UDP in the cytosol. glucosyltransferase III (LPS core synthesis) (EC 2.4.1.-), encoded by WK5_RS04170.
- ADP-L-glycero-D-manno-heptose + glucosyl-glucosyl-galactosyl-glucosyl-inner core oligosaccharide lipid A => ADP + core oligosaccharide lipid A + H+ in the cytosol. heptosyltransferase IV (LPS core synthesis) (EC 2.4.1.56), no gene assigned.
- CMP-3-deoxy-D-manno-octulosonate + 2,3,23-Tetrakis(beta-hydroxymyristoyl)-D-glucosaminyl-1,6-beta-D-glucosamine 1,4-bisphosphate => CMP + H+ + KDO-lipid IV(A) in the cytosol. 3-deoxy-D-manno-octulosonic acid transferase (EC 2.4.99.12), no gene assigned.
- Sedoheptulose 7-phosphate <=> D-Glycero-D-manno-heptose 7-phosphate in the cytosol. sedoheptulose 7-phosphate isomerase (reversible) (EC 5.3.1.-), no gene assigned.
- ATP + D-Glycero-D-manno-heptose 7-phosphate => ADP + D-Glycero-D-manno-heptose 1,7-bisphosphate + H+ in the cytosol. D-glycero-D-manno-heptose 7-phosphate kinase (EC 2.7.1.167, 2.7.7.70), no gene assigned.
- D-Glycero-D-manno-heptose 1,7-bisphosphate + H2O => D-Glycero-D-manno-heptose 1-phosphate + phosphate in the cytosol. D-glycero-D-manno-heptose 1,7-bisphosphate phosphatase (EC 3.1.3.82, 3.1.3.83), encoded by WK5_RS21240 or WP_001350296.1.
- ATP + D-Glycero-D-manno-heptose 1-phosphate + H+ => ADP-D-glycero-D-manno-heptose + Diphosphate in the cytosol. D-glycero-D-manno-hepose 1-phosphate adenyltransferase (EC 2.7.1.167, 2.7.7.70), no gene assigned.
- ADP-D-glycero-D-manno-heptose => ADP-L-glycero-D-manno-heptose in the cytosol. ADP-D-glycero-D-manno-heptose epimerase (EC 5.1.3.20), encoded by WK5_RS04195 or WP_001519308.1.
- dTDP-4-dehydro-6-deoxy-L-mannose(2-) + H+ + NADPH <=> dTDP-L-rhamnose + NADP+ in the cytosol. dTDP-4-dehydrorhamnose reductase, reversible (EC 1.1.1.133), encoded by WK5_RS12225 or WK5_RS12225.
- H2O + UDP-3-O-(3-hydroxytetradecanoyl)-N-acetylglucosamine => Acetate + UDP-3-O-(3-hydroxytetradecanoyl)-D-glucosamine in the cytosol. UDP-3-O-acetylglucosamine deacetylase (EC 3.5.1.108), encoded by WP_000595482.1 or WK5_RS21765.
- (R)-3-Hydroxytetradecanoyl-[acyl-carrier protein] + UDP-3-O-(3-hydroxytetradecanoyl)-D-glucosamine => acyl carrier protein + H+ + UDP-2,3-bis(3-hydroxytetradecanoyl)glucosamine in the cytosol. UDP-3-O-(3-hydroxymyristoyl)glucosamine acyltransferase (EC 2.3.1.191), encoded by WK5_RS21350.
- 2,3-Bis(3-hydroxytetradecanoyl)-beta-D-glucosaminyl 1-phosphate + UDP-2,3-bis(3-hydroxytetradecanoyl)glucosamine => H+ + Lipid A Disaccharide + UDP in the cytosol. Lipid A disaccaride synthase (EC 2.4.1.182), encoded by WP_000139678.1 or WK5_RS21335.
- ATP + Lipid A Disaccharide => ADP + H+ + 2,3,23-Tetrakis(beta-hydroxymyristoyl)-D-glucosaminyl-1,6-beta-D-glucosamine 1,4-bisphosphate in the cytosol. Tetraacyldisaccharide 4kinase (EC 2.7.1.130), encoded by WP_000570557.1 or WK5_RS17865.
- H2O + UDP-2,3-bis(3-hydroxytetradecanoyl)glucosamine => 2 H+ + 2,3-Bis(3-hydroxytetradecanoyl)-beta-D-glucosaminyl 1-phosphate + UMP in the cytosol. UDP-sugar hydrolase (EC 3.6.1.45), encoded by WK5_RS19570.

Genes: WK5_RS04195, WP_001519308.1, WP_001295958.1, WK5_RS17210, WK5_RS10570, WK5_RS13580, WP_001296141.1, WK5_RS04145, WK5_RS04170, WP_001350259.1, WK5_RS21240, WP_001350296.1, WK5_RS04150, WK5_RS04165, WK5_RS04185, WK5_RS04190, WK5_RS04140, WK5_RS17850, WK5_RS07645, WP_000011612.1, WP_000030761.1, WK5_RS21370, WP_000922441.1, WK5_RS06350, WK5_RS16200, WP_000139678.1, WK5_RS21335, WK5_RS12225, WP_000570557.1, WK5_RS17865, WK5_RS21350, WP_000595482.1, WK5_RS21765, WK5_RS19570